Organism: Campylobacter coli JV20
Category: Metabolite Pathway / Metabolic
Propagated by homology from SMP0000854

Description:
Beta-D-glucuronosides, D-glucuronate and D-fructuronate can be used as a source of carbon for E.coli. They are imported into E.coli's periplasmic space by membrane-associated protein (UidC/gusC), and are further imported into cytoplasm by hydrogen symporter. Beta-glucuronides undergoes hydrolysis by beta-D-glucuronidase to form D-glucuronate. D-glucuronate is isomerized by D-glucuronate isomerase to form D-fructuronate. D-fructuronate is further reduced to D-mannonate by D-mannonate oxidoreductase. D-mannonate dehydratase dehydrated to yield 2-dehydro-3-deoxy-D-gluconate. At this point, a common enzyme, 2-keto-3-deoxygluconokinase, phosphorylates 2-dehydro-3-deoxy-D-gluconate to yield 2-dehydro-3-deoxy-D-gluconate-6-phosphate. This product is then process by KHG/KDPG aldolase which in turn produces D-Glyceraldehyde 3-phosphate and Pyruvic Acid which then go into their respective sub pathways: glycolysis and pyruvate dehydrogenase. The pathway can also start from 3 other points: a hydrogen ion symporter (gluconate/fructuronate transporter GntP) of D-fructuronate, a hydrogen ion symporter (Hexuronate transporter) of aldehydo-D-galacturonate that spontaneously turns into D-tagaturonate. This compound can also be obtained by the reaction of aldehydo-L-galactonate with a NAD dependent l-galactonate oxidoreductase resulting in the release of NADH, hydrogen ion. Tagaturonate then undergoes an NADH-dependent reduction to D-altronate through an altronate oxidoreductase. D-altronate undergoes dehydration to yield 2-dehydro-3-deoxy-D-gluconate, the third and last point where the reaction can start from a hydrogen symporter of a 2-dehydro-3-deoy-D-gluconate.

Pathway: Hexuronide and Hexuronate Degradation (SMP0438547)